Steroid metabolism in Escherichia coli H397
Subsystem of AGORA2 Escherichia coli H397, a genome-scale metabolic model of Escherichia coli H397, version 2.01. It holds 3 reactions and 6 genes.

1. 3alpha,7alpha,24-trihydroxy-5beta-cholestanoyl-CoA oxidoreductase (NAD) (CE5166OR)
   25(S)-trihydroxycoprostanoyl-CoA + NAD+ <=> 3a,7a-Dihydroxy-5b-24-oxocholestanoyl-CoA + H+ + NADH  (cytosol)
   Genes: ESPG_RS23220 or ESPG_RS00980

2. 11-Deoxycorticosterone ketol-isomerase (DOCTNKI)
   11-deoxycorticosterone <=> 20-Hydroxy-3-oxopregn-4-en-21-al  (cytosol)
   Genes: WP_000724161.1 or ESPG_RS07650

3. Steryl-Sulfatase (STS1), EC 3.1.6.2
   3beta-hydroxyandrost-5-en-17-one 3-sulfate(1-) + H2O => 3beta-hydroxyandrost-5-en-17-one + H+ + sulfate  (cytosol)
   Genes: ESPG_RS28720 or ESPG_RS0126395
   KEGG R03404; MetaNetX MNXR104605

Genes: ESPG_RS23220, ESPG_RS00980, WP_000724161.1, ESPG_RS07650, ESPG_RS28720, ESPG_RS0126395